# 2-Oxocarboxylic acid metabolism - Halobacteriovorax sp. BALOs_7
KEGG pathway hax01210
Organism: Halobacteriovorax sp. BALOs_7 (Prokaryotes > Bacteria > Bdellovibrionota > Halobacteriovorax)
The steps and any description are KEGG's general ones. This genome's genes are matched to them by orthology.
Class: Pathway map

2-Oxocarboxylic acids, also called 2-oxo acids and alpha-keto acids, are the most elementary set of metabolites that includes pyruvate (2-oxopropanoate), 2-oxobutanoate, oxaloacetate (2-oxosuccinate) and 2-oxoglutarate. This diagram illustrates the architecture of chain extension and modification reaction modules for 2-oxocarboxylic acids. The chain extension module RM001 is a tricarboxylic pathway where acetyl-CoA derived carbon is used to extend the chain length by one. The chain modification modules RM002 (including RM032) and RM033, together with a reductive amination step (RC00006 or RC00036), generate basic and branched-chain amino acids, respectively. The modification module RM030 is used in the biosynthesis of glucosinolates, a class of plant secondary metabolites, for conversion to oxime followed by addition of thio-glucose moiety. Furthermore, the chain extension from 2-oxoadipate to 2-oxosuberate is followed by coenzyme B biosynthesis in methonogenic archaea.

## Citrate cycle, first carbon oxidation, oxaloacetate => 2-oxoglutarate (module M00010, complete in this genome)
1. Oxaloacetate + Acetyl-CoA => Citrate. Citrate + CoA <=> Acetyl-CoA + H2O + Oxaloacetate (R00351, EC 2.3.3.1). Catalysed by citrate synthase: BALOs_1208.
2. Citrate => Isocitrate. Citrate <=> cis-Aconitate + H2O (R01325, EC 4.2.1.3). Catalysed by aconitate hydratase: BALOs_0603; aconitate hydratase 2 / 2-methylisocitrate dehydratase: acnB (BALOs_2280). Then: Isocitrate <=> cis-Aconitate + H2O (R01900, EC 4.2.1.3). Catalysed by aconitate hydratase: BALOs_0603; aconitate hydratase 2 / 2-methylisocitrate dehydratase: acnB. Alternatively: Citrate <=> Isocitrate (R01324, EC 4.2.1.3). Catalysed by aconitate hydratase: BALOs_0603; aconitate hydratase 2 / 2-methylisocitrate dehydratase: acnB.
3. Isocitrate => 2-Oxoglutarate. Isocitrate + NADP+ <=> Oxalosuccinate + NADPH + H+ (R01899, EC 1.1.1.42). Catalysed by isocitrate dehydrogenase: BALOs_1061. Then: Oxalosuccinate <=> 2-Oxoglutarate + CO2 (R00268, EC 1.1.1.42). Catalysed by isocitrate dehydrogenase: BALOs_1061. Alternatively: Isocitrate + NADP+ <=> 2-Oxoglutarate + CO2 + NADPH + H+ (R00267, EC 1.1.1.42). Catalysed by isocitrate dehydrogenase: BALOs_1061.

## Valine/isoleucine biosynthesis, pyruvate => valine / 2-oxobutanoate => isoleucine (module M00019, partly present)
1. Pyruvate => (S)-2-Acetolactate. Reaction R00226. No gene is listed for this step.
2. (S)-2-Acetolactate <=> 3-Hydroxy-3-methyl-2-oxobutanoic acid (R05071, EC 1.1.1.86). Catalysed by ketol-acid reductoisomerase: ilvC (BALOs_0464).
3. 3-Hydroxy-3-methyl-2-oxobutanoic acid => (R)-2,3-Dihydroxy-3-methylbutanoate. (R)-2,3-Dihydroxy-3-methylbutanoate + NADP+ <=> 3-Hydroxy-3-methyl-2-oxobutanoic acid + NADPH + H+ (R04440, EC 1.1.1.86). Catalysed by ketol-acid reductoisomerase: ilvC.
Alternative to steps 2-3: (S)-2-Acetolactate => (R)-2,3-Dihydroxy-3-methylbutanoate. (R)-2,3-Dihydroxy-3-methylbutanoate + NADP+ <=> (S)-2-Acetolactate + NADPH + H+ (R04439, EC 1.1.1.86). Catalysed by ketol-acid reductoisomerase: ilvC.
4. (R)-2,3-Dihydroxy-3-methylbutanoate => 3-Methyl-2-oxobutanoic acid. Reaction R04441. No gene is listed for this step.
5. 3-Methyl-2-oxobutanoic acid <=> L-Valine. L-Valine + 2-Oxoglutarate <=> 3-Methyl-2-oxobutanoic acid + L-Glutamate (R01214, EC 2.6.1.42). Catalysed by branched-chain amino acid aminotransferase: BALOs_1109, BALOs_1151.
6. New starting compound: 2-Oxobutanoate => (S)-2-Aceto-2-hydroxybutanoate. Reaction R08648. No gene is listed for this step.
7. (S)-2-Aceto-2-hydroxybutanoate <=> (R)-3-Hydroxy-3-methyl-2-oxopentanoate (R05069, EC 1.1.1.86). Catalysed by ketol-acid reductoisomerase: ilvC.
8. (R)-3-Hydroxy-3-methyl-2-oxopentanoate => (R)-2,3-Dihydroxy-3-methylpentanoate. (R)-2,3-Dihydroxy-3-methylpentanoate + NADP+ <=> (R)-3-Hydroxy-3-methyl-2-oxopentanoate + NADPH + H+ (R05068, EC 1.1.1.86). Catalysed by ketol-acid reductoisomerase: ilvC.
9. (R)-2,3-Dihydroxy-3-methylpentanoate => (S)-3-Methyl-2-oxopentanoic acid. Reaction R05070. No gene is listed for this step.
10. (S)-3-Methyl-2-oxopentanoic acid <=> L-Isoleucine. L-Isoleucine + 2-Oxoglutarate <=> (S)-3-Methyl-2-oxopentanoic acid + L-Glutamate (R02199, EC 2.6.1.42). Catalysed by branched-chain amino acid aminotransferase: BALOs_1109, BALOs_1151.

## Further reactions
L-Aspartate => 4-Phospho-L-aspartate. ATP + L-Aspartate <=> ADP + 4-Phospho-L-aspartate (R00480, EC 2.7.2.4). Catalysed by aspartate kinase: lysC (BALOs_1093), lysC (BALOs_1578).
4-Phospho-L-aspartate => L-Aspartate 4-semialdehyde. L-Aspartate 4-semialdehyde + Orthophosphate + NADP+ <=> 4-Phospho-L-aspartate + NADPH + H+ (R02291, EC 1.2.1.11). Catalysed by aspartate-semialdehyde dehydrogenase: asd (BALOs_1577).
Links 2-Oxoglutarate + L-Phenylalanine and L-Glutamate + Phenylpyruvate. L-Phenylalanine + 2-Oxoglutarate <=> Phenylpyruvate + L-Glutamate (R00694, EC 2.6.1.1). Catalysed by aspartate aminotransferase: aspB (BALOs_0611), aspB (BALOs_2356), aspB (BALOs_2436).
Links 2-Oxoglutarate + L-Tyrosine and L-Glutamate + 3-(4-Hydroxyphenyl)pyruvate. L-Tyrosine + 2-Oxoglutarate <=> 3-(4-Hydroxyphenyl)pyruvate + L-Glutamate (R00734, EC 2.6.1.1). Catalysed by aspartate aminotransferase: aspB.
2-Oxoglutarate => Succinyl-CoA. 2-Oxoglutarate + CoA + NAD+ <=> Succinyl-CoA + CO2 + NADH + H+ (R08549, EC 1.2.1.105). Catalysed by 2-oxoglutarate dehydrogenase E1 component: BALOs_1914; dihydrolipoyl dehydrogenase: BALOs_1912, BALOs_2516; 2-oxoglutarate dehydrogenase E2 component (dihydrolipoamide succinyltransferase): BALOs_1913.
2-Oxoadipate => Glutaryl-CoA. 2-Oxoadipate + CoA + NAD+ <=> Glutaryl-CoA + CO2 + NADH + H+ (R01933, EC 1.2.1.-). Catalysed by dihydrolipoyl dehydrogenase: BALOs_1912, BALOs_2516; 2-oxoglutarate dehydrogenase E2 component (dihydrolipoamide succinyltransferase): BALOs_1913.
Pyruvate => Acetyl-CoA. Pyruvate + CoA + NAD+ <=> Acetyl-CoA + CO2 + NADH + H+ (R00209, EC 1.2.1.104). Catalysed by dihydrolipoyl dehydrogenase: BALOs_1912, BALOs_2516; pyruvate dehydrogenase E2 component (dihydrolipoyllysine-residue acetyltransferase): BALOs_2515.
3-Methyl-2-oxobutanoic acid => 2-Methylpropanoyl-CoA. 3-Methyl-2-oxobutanoic acid + CoA + NAD+ <=> 2-Methylpropanoyl-CoA + CO2 + NADH + H+ (R01210, EC 1.2.1.25). Catalysed by dihydrolipoyl dehydrogenase: BALOs_1912, BALOs_2516; 2-oxoisovalerate dehydrogenase E1 component: BALOs_1245, BALOs_2821.
2-Oxobutanoate <=> (S)-2-Aminobutanoate. (S)-2-Aminobutanoate + 2-Oxoglutarate <=> 2-Oxobutanoate + L-Glutamate (R10991, EC 2.6.1.42). Catalysed by branched-chain amino acid aminotransferase: BALOs_1109, BALOs_1151.
(S)-3-Methyl-2-oxopentanoic acid => (S)-2-Methylbutanoyl-CoA. (S)-3-Methyl-2-oxopentanoic acid + CoA + NAD+ <=> (S)-2-Methylbutanoyl-CoA + CO2 + NADH + H+ (R03171, EC 1.2.1.25). Catalysed by dihydrolipoyl dehydrogenase: BALOs_1912, BALOs_2516; 2-oxoisovalerate dehydrogenase E1 component: BALOs_1245, BALOs_2821.
Oxaloacetate <=> L-Aspartate. L-Aspartate + 2-Oxoglutarate <=> Oxaloacetate + L-Glutamate (R00355, EC 2.6.1.1). Catalysed by aspartate aminotransferase: aspB.
4-Methyl-2-oxopentanoate <=> L-Leucine. L-Leucine + 2-Oxoglutarate <=> 4-Methyl-2-oxopentanoate + L-Glutamate (R01090, EC 2.6.1.42). Catalysed by branched-chain amino acid aminotransferase: BALOs_1109, BALOs_1151.
4-Methyl-2-oxopentanoate => 3-Methylbutanoyl-CoA. 4-Methyl-2-oxopentanoate + CoA + NAD+ <=> 3-Methylbutanoyl-CoA + CO2 + NADH + H+ (R01651, EC 1.2.1.25). Catalysed by dihydrolipoyl dehydrogenase: BALOs_1912, BALOs_2516; 2-oxoisovalerate dehydrogenase E1 component: BALOs_1245, BALOs_2821.
Links 2-Oxo-5-methylthiopentanoic acid and Homomethionine. 2-Oxo-5-methylthiopentanoic acid + L-Amino acid <=> Homomethionine + 2-Oxo acid (R08622, EC 2.6.1.-). Catalysed by branched-chain amino acid aminotransferase: BALOs_1109, BALOs_1151.
Links 2-Oxo-6-methylthiohexanoic acid and Dihomomethionine. 2-Oxo-6-methylthiohexanoic acid + L-Amino acid <=> Dihomomethionine + 2-Oxo acid (R08626, EC 2.6.1.-). Catalysed by branched-chain amino acid aminotransferase: BALOs_1109, BALOs_1151.

## Modules complete in this genome
Citrate cycle, first carbon oxidation, oxaloacetate => 2-oxoglutarate (M00010)
Citrate cycle, second carbon oxidation, 2-oxoglutarate => oxaloacetate (M00011)
